One subsystem of modelPtHT (jdtibochab/sensitivityAnalysis), a genome-scale metabolic model of Phaeodactylum tricornutum CCAP 1055/1: 13 reactions and 13 genes.

1. Presqualene-diphosphate synthase, EC 2.5.1.103, 2.5.1.21, 2.5.1.96
   2 Farnesyl diphosphate -> Diphosphate + Presqualene diphosphate  (cytosol)
   Genes: Phatr3_EG02290

2. Squalene synthase, EC 1.3.1.96, 2.5.1.21
   H+ + NADPH + Presqualene diphosphate -> NADP+ + Diphosphate + Squalene  (cytosol)
   Genes: Phatr3_EG02290

3. Squalene monooxygenase, EC 1.14.13.132, 1.14.14.17, 1.14.99.7
   H+ + NADPH + O2 + Squalene -> H2O + NADP+ + S Squalene 2 3 epoxide  (cytosol)
   Genes: PHATRDRAFT_49644

4. Cycloartenol synthase, EC 5.4.99.8
   S Squalene 2 3 epoxide <-> Cycloartenol  (cytosol)
   Genes: Phatr3_EG02293

5. Cycloartenol 24-C-methyltransferase, EC 2.1.1.142, 2.1.1.41
   S-Adenosyl-L-methionine + Cycloartenol -> H+ + S-Adenosyl-L-homocysteine + 24-Methylenecycloartanol  (cytosol)
   Genes: PHATRDRAFT_10824

6. Methylenecycloartenol oxidase
   3 H+ + 3 NADPH + 3 O2 + 24-Methylenecycloartanol -> 4 H2O + 3 NADP+ + CO2 + Cycloeucalenol  (cytosol)
   Genes: PHATRDRAFT_10852 and PHATRDRAFT_48864 and PHATRDRAFT_12043

7. Cycloeucalenol cycloisomerase, EC 5.5.1.9
   Cycloeucalenol <-> Obtusifoliol  (cytosol)
   Genes: PHATRDRAFT_49447

8. Obtusifoliol,NADPH:oxygen oxidoreductase (14-methyl cleaving), EC 1.14.13.70
   2 H+ + 3 NADPH + 3 O2 + Obtusifoliol -> 4 H2O + 3 NADP+ + Formate + 4alpha-Methyl-5alpha-ergosta-8,14,24(28)-trien-3beta-ol  (cytosol)
   Genes: PHATRDRAFT_31339

9. 4alpha-methyl-5alpha-ergosta-8,14,24(28)-trien-3beta-ol reductase, EC 1.3.1.70
   H+ + NADPH + 4alpha-Methyl-5alpha-ergosta-8,14,24(28)-trien-3beta-ol <-> NADP+ + 4alpha-Methylfecosterol  (cytosol)
   Genes: PHATRDRAFT_48260

10. Episterol desaturase
   H+ + NADPH + O2 + Episterol -> 2 H2O + NADP+ + 5-Dehydroepisterol  (cytosol)
   Genes: PHATRDRAFT_14208

11. Dehydroepisterol desaturase (C-22 sterol desaturase)
   NADP+ + 5-Dehydroepisterol -> H+ + NADPH + Ergosta 5 7 22 24 28 tetraen 3beta ol  (cytosol)
   Genes: PHATRDRAFT_51757

12. 5,7,22,24(28)-Ergostatetraenol reductase (delta24(24(1))-sterol reductase)
   H+ + NADPH + Ergosta 5 7 22 24 28 tetraen 3beta ol -> NADP+ + Ergosterol  (cytosol)
   Genes: PHATRDRAFT_48260

13. Brassicasterol synthesis
   H+ + NADPH + Ergosterol -> NADP+ + Brassicasterol  (cytosol)
   Genes: PHATRDRAFT_30461 and PHATRDRAFT_51757

Genes: Phatr3_EG02293, PHATRDRAFT_49447, PHATRDRAFT_31339, Phatr3_EG02290, PHATRDRAFT_48260, PHATRDRAFT_49644, PHATRDRAFT_10824, PHATRDRAFT_10852, PHATRDRAFT_48864, PHATRDRAFT_12043, PHATRDRAFT_14208, PHATRDRAFT_51757, PHATRDRAFT_30461

Subsystem: Biosynthesis of steroids: Steroid synthesis